A KEGG organism pathway
Organism: Staphylococcus muscae (Prokaryotes > Bacteria > Bacilli > Staphylococcus)
Derived from the reference map by orthology, which does not show that the pathway is active here.
Only part of this genome's gene assignments is listed here.

Reaction sequence 1
1. Nitrate => Nitrite. Nitrite + Acceptor + H2O <=> Nitrate + Reduced acceptor (R00798, EC 1.7.99.-). Catalysed by nitrate reductase / nitrite oxidoreductase, alpha subunit: C7J88_06160; nitrate reductase / nitrite oxidoreductase, beta subunit: narH (C7J88_06155); nitrate reductase gamma subunit: narI (C7J88_06145). Alternatively: Nitrate + Hydroquinone <=> Nitrite + Quinone + H2O (R09497, EC 1.7.5.1). Catalysed by nitrate reductase / nitrite oxidoreductase, alpha subunit: C7J88_06160; nitrate reductase / nitrite oxidoreductase, beta subunit: narH; nitrate reductase gamma subunit: narI.
2. Nitrite => Ammonia. Ammonia + 3 NAD+ + 2 H2O <=> Nitrite + 3 NADH + 3 H+ (R00787, EC 1.7.1.4). Catalysed by nitrite reductase [NAD(P)H] small subunit: nirD (C7J88_06175); nitrite reductase [NAD(P)H] large subunit: C7J88_06180.

This pathway is Nitrogen cycle - Staphylococcus muscae.
KEGG pathway smus01310
Class: Pathway map

This map is essentially the same as map00910 Nitrogen metabolism, but an emphasis here is how chemical compounds are transformed as a biogeochemical cycle and how different microorganisms are involved in specific transformation processes represented by KEGG module M numbers. They include: nitrogen fixation of converting atmospheric nitrogen to ammonia by diazotrophs, such as Rhizobium and Klebsiella, nitrification or oxidation of ammonia to nitrite and nitrate by denitrifying bacteria, such as Nitrosospira, denitrification or reduction of nitrate ultimately to molecular nitrogen by denitrifying bacteria, such as Pseudomonas, dissimilatory nitrate reduction from nitrate to ammonia by many bacteria including Enterobacteria, and annamox or anaerobic ammonium oxidation for conversion of nitrite and ammonium ion directly to molecular nitrogen by certain Planctomycetota. In the nitrogen cycle, eukaryotes are involved only in the energy-consuming assimilatory nitrate reduction. More details of organism groups responsible for each transformation step can be viewed from Taxonomy mapping.
